1950477.0 (lanl/friendlyNets): Riboflavin metabolism
Organism: Bacteroidales bacterium UBA3289
9 reactions and 5 genes.
The model file names no subsystems; reactions are grouped by the subsystem or pathway that their identifiers have in BiGG, VMH, KEGG or MetaCyc, so a group may be only a fragment of its pathway.

- D-Ribulose5-phosphate → Formate + 3-4-dihydroxy-2-butanone4-phosphate + H+ in the cytosol. D-ribulose 5-phosphate formate-lyase (L-3,4-dihydroxybutan-2-one 4-phosphate-forming) (EC 4.1.99.12), encoded by MDA3822822.1.
- 4--1-D-Ribitylamino-5-aminouracil + 3-4-dihydroxy-2-butanone4-phosphate → 6-7-Dimethyl-8--1-D-ribityllumazine + 2 H2O + Phosphate + H+ in the cytosol. 5-amino-6-(D-ribitylamino)uracil butanedionetransferase (EC 2.5.1.78), encoded by MDA3821635.1.
- H+ + 2 6-7-Dimethyl-8--1-D-ribityllumazine → Riboflavin + 4--1-D-Ribitylamino-5-aminouracil in the cytosol. 6,7-Dimethyl-8-(1-D-ribityl)lumazine:6,7-dimethyl-8-(1-D-ribityl)lumazine 2,3-butanediyltransferase (EC 2.5.1.9), encoded by MDA3821530.1.
- Riboflavin + ATP → FMN + ADP + H+ in the cytosol. ATP:riboflavin 5'-phosphotransferase (EC 2.7.1.26), encoded by MDA3823394.1.
- ATP + FMN → PPi + FAD in the cytosol. ATP:FMN adenylyltransferase (EC 2.7.7.2), encoded by MDA3823394.1.
- 3 H2O + GTP → 2,5-Diamino-6-(5'-phosphoribosylamino)-4-pyrimidineone + PPi + Formate + 3 H+ in the cytosol. GTP 7,8-8,9-dihydrolase (diphosphate-forming) (EC 3.5.4.25), encoded by MDA3822822.1.
- H2O + H+ + 2,5-Diamino-6-(5'-phosphoribosylamino)-4-pyrimidineone → 5-Amino-6--5-phosphoribosylaminouracil + NH3 in the cytosol. 2,5-Diamino-6-hydroxy-4-(5-phosphoribosylamino)-pyrimidine 2-aminohydrolase (EC 3.5.4.26), encoded by MDA3821967.1.
- 5-Amino-6--5-phosphoribitylaminouracil + NADP ⇌ NADPH + H+ + 5-Amino-6--5-phosphoribosylaminouracil in the cytosol. 5-amino-6-(5-phosphoribitylamino)uracil:NADP+ 1'-oxidoreductase (EC 1.1.1.193), encoded by MDA3821967.1.
- 2,5-diamino-6-ribitylamino-4(3H)-pyrimidinone 5'-phosphate + H2O + H+ → NH3 + 5-Amino-6--5-phosphoribitylaminouracil in the cytosol. 2,5-diamino-6-ribitylamino-4(3H)-pyrimidinone 5'-phosphate deaminase (EC 3.5.4.-), encoded by MDA3821967.1.